Model Exported from COBRA Toolbox (emilpaulitz/PCM): MetaCyc:tetrapyrrole biosynthesis I (from glutamate)
Organism: an organism or community that the file does not name
6 reactions and 5 genes.

1. (S)-4-Amino-5-oxopentanoate 4,5-aminomutase, EC 5.4.3.8
   S-4-Amino-5-oxopentanoate + 12.1737 prot_G00717 -> 5-Aminolevulinate  (chloroplast)
   Genes: ATTul_0_3G43920

2. porphobilinogen synthase, EC 4.2.1.24
   2 5-Aminolevulinate + 0.671394 prot_G00248 -> 2 H2O, water + H+, proton + Porphobilinogen  (chloroplast)
   Genes: ATTul_0_1G62510

3. uroporphyrinogen I synthetase d0, EC 2.5.1.61
   H2O, water + 4 Porphobilinogen + 37.9278 prot_G01343 -> Hydroxymethylbilane + 4 Ammonia  (chloroplast)
   Genes: ATTul_0_5G16870

4. URO-synthase_d0, EC 4.2.1.75
   Hydroxymethylbilane + 0.00887484 prot_G00531 -> H2O, water + Uroporphyrinogen_III  (chloroplast)
   Genes: ATTul_0_2G25890

5. URO-synthase_d0 (reversible), EC 4.2.1.75
   H2O, water + Uroporphyrinogen_III + 0.00887484 prot_G00531 -> Hydroxymethylbilane  (chloroplast)
   Genes: ATTul_0_2G25890

6. (S)-4-Amino-5-oxopentanoate 4,5-aminomutase, EC 5.4.3.8
   S-4-Amino-5-oxopentanoate + 12.2216 prot_G01258 -> 5-Aminolevulinate  (chloroplast)
   Genes: ATTul_0_5G61750

Genes: ATTul_0_1G62510, ATTul_0_3G43920, ATTul_0_5G61750, ATTul_0_5G16870, ATTul_0_2G25890